gapfilled_cpd00015_c0 (C-CoMP-STC/GEM-mit1002): Valine, leucine and isoleucine degradation
Organism: an organism or community that the file does not name
23 reactions and 19 genes.
The model file names no subsystems; reactions are grouped by the subsystem or pathway that their identifiers have in BiGG, VMH, KEGG or MetaCyc, so a group may be only a fragment of its pathway.

reaction | equation | compartment | EC | gene rule | PMID
rxn02933_c0: (2S,3S)-3-hydroxy-2-methylbutanoyl-CoA:NAD+ oxidoreductase | NAD + 2-methyl-3-hydroxy-butyryl-CoA <-> NADH + H+ + 2-Methylacetoacetyl-CoA | cytosol | 1.1.1.178, 1.1.1.35 | 1681 or 1248 or 555 | -
rxn00676_c0: acetyl-CoA:propanoyl-CoA 2-C-acetyltransferase | Acetyl-CoA + Propionyl-CoA <-> CoA + 2-Methylacetoacetyl-CoA | cytosol | 2.3.1.16, 2.3.1.9 | 1682 or 554 or 1247 | -
rxn01925_c0: 2-methylpropanoyl-CoA:enzyme N6-(dihydrolipoyl)lysine S-(2-methylpropanoyl)transferase | Dihydrolipoamide + Isobutyryl-CoA <-> CoA + S-(2-Methylpropionyl)-dihydrolipoamide | cytosol | 2.3.1.168 | 1935 | -
rxn07431_c0: rxn07431 | Lipoamide + 2-Methyl-1-hydroxypropyl-TPP <-> TPP + S-(2-Methylpropionyl)-dihydrolipoamide | cytosol | 1.2.4.4 | 1934 and 1933 | -
rxn07434_c0: rxn07434 | TPP + H+ + 3MOP -> CO2 + 2-Methyl-1-hydroxybutyl-TPP | cytosol | 1.2.4.4 | 1934 and 1933 | -
rxn07435_c0: rxn07435 | Lipoamide + 2-Methyl-1-hydroxybutyl-TPP <-> TPP + S-(2-Methylbutanoyl)-dihydrolipoamide-E | cytosol | 1.2.4.4 | 1934 and 1933 | -
rxn07433_c0: rxn07433 | Lipoamide + 3-Methyl-1-hydroxybutyl-TPP <-> TPP + S-(3-Methylbutanoyl)-dihydrolipoamide-E | cytosol | 1.2.4.4 | 1934 and 1933 | -
rxn07430_c0: rxn07430 | TPP + H+ + 3-Methyl-2-oxobutanoate -> CO2 + 2-Methyl-1-hydroxypropyl-TPP | cytosol | 1.2.4.4 | 1934 and 1933 | -
rxn07432_c0: rxn07432 | TPP + H+ + 4MOP -> CO2 + 3-Methyl-1-hydroxybutyl-TPP | cytosol | 1.2.4.4 | 1934 and 1933 | -
rxn06586_c0: 3-methylbutanoyl-CoA:enzyme N6-(dihydrolipoyl)lysine S-(3-methylbutanoyl)transferase | Dihydrolipoamide + Isovaleryl-CoA <-> CoA + S-(3-Methylbutanoyl)-dihydrolipoamide-E | cytosol | 2.3.1.168 | 1935 | -
rxn06335_c0: (S)-2-methylbutanoyl-CoA:enzyme N6-(dihydrolipoyl)lysine S-(2-methylbutanoyl)transferase | Dihydrolipoamide + 2-Methylbutyryl-CoA <-> CoA + S-(2-Methylbutanoyl)-dihydrolipoamide-E | cytosol | 2.3.1.168 | 1935 | -
rxn01504_c0: (S)-3-Hydroxy-3-methylglutaryl-CoA hydro-lyase (trans-3-methylglutaconyl-CoA-forming) | HMG-CoA <-> H2O + 3-Methylglutaconyl-CoA | cytosol | 4.2.1.18 | 1603 | -
rxn01575_c0: L-Isoleucine:2-oxoglutarate aminotransferase | 2-Oxoglutarate + L-Isoleucine <-> L-Glutamate + 3MOP | cytosol | 2.6.1.42 | 359 | -
rxn00903_c0: L-Valine:2-oxoglutarate aminotransferase | 2-Oxoglutarate + L-Valine <-> L-Glutamate + 3-Methyl-2-oxobutanoate | cytosol | 2.6.1.42, 2.6.1.6 | 359 | -
rxn00806_c0: L-Leucine:2-oxoglutarate aminotransferase | 2-Oxoglutarate + L-Leucine <-> L-Glutamate + 4MOP | cytosol | 2.6.1.42, 2.6.1.6, 2.6.1.67 | 359 | -
rxn00804_c0: L-leucine:NAD+ oxidoreductase(deaminating) | H2O + NAD + L-Leucine <-> NADH + NH3 + H+ + 4MOP | cytosol | 1.4.1.9 | 1120 | -
rxn01045_c0: L-Valine:NAD+ oxidoreductase(deaminating) | H2O + NAD + L-Valine <-> NADH + NH3 + H+ + 3-Methyl-2-oxobutanoate | cytosol | 1.4.1.-, 1.4.1.23, 1.4.1.9 | 1120 | -
rxn02949_c0: (S)-3-Hydroxyisobutyryl-CoA hydro-lyase | H2O + Methacrylyl-CoA <-> (S)-3-Hydroxyisobutyryl-CoA | cytosol | 4.2.1.17 | 1273 or 555 or 2174 or 1681 or 1248 or 2481 | -
rxn03433_c0: (S)-3-Hydroxyisobutyryl-CoA hydrolase | H2O + (S)-3-Hydroxyisobutyryl-CoA -> CoA + H+ + 3-Hydroxyisobutyrate | cytosol | 3.1.2.4 | 1900 | -
rxn02934_c0: (2S,3S)-3-Hydroxy-2-methylbutanoyl-CoA hydro-liase | 2-methyl-3-hydroxy-butyryl-CoA <-> H2O + Tiglyl-CoA | cytosol | 4.2.1.17 | 1273 or 555 or 2174 or 1681 or 1248 or 2481 | -
rxn02866_c0: 3-Methylbutanoyl-CoA:(acceptor) 2,3-oxidoreductase | FADH2 + Dimethylacryloyl-CoA -> FAD + H+ + Isovaleryl-CoA | cytosol | 1.3.8.4, 1.3.99.10, 1.3.99.3 | 1605 | -
rxn02889_c0: 3-Methylcrotonoyl-CoA:carbon-dioxide ligase (ADP-forming) | ATP + H2CO3 + Dimethylacryloyl-CoA -> ADP + Phosphate + H+ + 3-Methylglutaconyl-CoA | cytosol | 6.4.1.4 | 1604 or 1602 | -
rxn01355_c0: Propanoyl-CoA:carbon-dioxide ligase (ADP-forming) | ATP + Propionyl-CoA + H2CO3 -> ADP + Phosphate + H+ + D-methylmalonyl-CoA | cytosol | 6.4.1.3 | - | -